Phenylalanine metabolism in Corynebacterium tuberculostearicum SK141
Subsystem of AGORA 1.03 Corynebacterium tuberculostearicum SK141, a genome-scale metabolic model of Corynebacterium tuberculostearicum SK141. It holds 12 reactions and 13 genes.

- D-Erythrose 4-phosphate + H2O + Phosphoenolpyruvate → 2-Dehydro-3-deoxy-D-arabino-heptonate 7-phosphate + phosphate in the cytosol. 3-deoxy-D-arabino-heptulosonate 7-phosphate synthetase (EC 2.5.1.54), encoded by unknown genes and g.2253.peg.288.
- 2-Dehydro-3-deoxy-D-arabino-heptonate 7-phosphate → 3-Dehydroquinate + phosphate in the cytosol. 3-dehydroquinate synthase (EC 4.2.3.4), encoded by g.2253.peg.744.
- 3-Dehydroquinate → 3-Dehydroshikimate + H2O in the cytosol. 3-dehydroquinate dehydratase, irreversible (EC 4.2.1.10), encoded by g.2253.peg.213.
- 3-Dehydroshikimate + H+ + NADPH ⇌ NADP+ + Shikimate in the cytosol. shikimate dehydrogenase (EC 1.1.1.25, 1.1.1.282), encoded by g.2253.peg.89.
- ATP + Shikimate → ADP + H+ + Shikimate 5-phosphate in the cytosol. shikimate kinase (EC 2.7.1.71), encoded by 553206.4.peg.1347.
- Phosphoenolpyruvate + Shikimate 5-phosphate ⇌ 5-O-(1-Carboxyvinyl)-3-phosphoshikimate + phosphate in the cytosol. 3-phosphoshikimate 1-carboxyvinyltransferase (EC 2.5.1.19), encoded by 553206.4.peg.118.
- 5-O-(1-Carboxyvinyl)-3-phosphoshikimate → chorismate + phosphate in the cytosol. chorismate synthase (EC 4.2.3.5), encoded by 553206.4.peg.1348.
- chorismate → Prephenate in the cytosol. chorismate mutase (EC 5.4.99.5), encoded by 553206.4.peg.1111.
- L-Arogenate + Oxaloacetate ⇌ L-aspartate(1-) + Prephenate in the cytosol. L-arogenate:2-oxoglutarate aminotransferase, encoded by 553206.4.peg.1579 or 553206.4.peg.1867 or 553206.4.peg.2012.
- H+ + Prephenate → CO2 + H2O + keto-phenylpyruvate in the cytosol. prephenate dehydratase (EC 4.2.1.51, 4.2.1.91), encoded by 553206.4.peg.426.
- 2-Oxoglutarate + L-phenylalanine ⇌ L-glutamate(1-) + keto-phenylpyruvate in the cytosol. Phenylalanine Transaminase (EC 2.6.1.1, 2.6.1.5, 2.6.1.57), encoded by 553206.4.peg.1579 or 553206.4.peg.2012.
- H+ + L-phenylalanine → CO2 + 2-phenylethanaminium in the cytosol. L-Phenylalanine Carboxy-Lyase (EC 4.1.1.28, 4.1.1.53), encoded by g.2253.peg.1986.

Genes: 553206.4.peg.1111, 553206.4.peg.1348, g.2253.peg.288, g.2253.peg.744, g.2253.peg.213, 553206.4.peg.1579, 553206.4.peg.1867, 553206.4.peg.2012, g.2253.peg.1986, 553206.4.peg.426, 553206.4.peg.118, g.2253.peg.89, 553206.4.peg.1347